Lactobacillus aviarius strain UMNLAv5 (Tjmoutinho/Lactobacillus), a genome-scale metabolic model of Ligilactobacillus aviarius: subsystems with one or two reactions
The model file names no subsystems; reactions are grouped by the subsystem or pathway that their identifiers have in BiGG, VMH, KEGG or MetaCyc, so a group may be only a fragment of its pathway.

- ATP + D-fructose-6-phosphate <-> ADP + H+ + D-fructose-1,6-bisphosphate in the cytosol. ATP:D-fructose-6-phosphate 1-phosphotransferase (EC 2.7.1.11), encoded by 1606__SBML_DOT2SBML_DOT__peg_._1231 or (1606__SBML_DOT2SBML_DOT__peg_._165 or 1606__SBML_DOT2SBML_DOT__peg_._996).
- D-fructose-1,6-bisphosphate <-> Glycerone-phosphate + Glyceraldehyde3-phosphate in the cytosol. D-fructose-1,6-bisphosphate D-glyceraldehyde-3-phosphate-lyase (glycerone-phosphate-forming) (EC 4.1.2.13), encoded by 1606__SBML_DOT2SBML_DOT__peg_._736.
Subsystem: Methane metabolism

- H2O + PPi -> 2 Phosphate + H+ in the cytosol. diphosphate phosphohydrolase (EC 3.6.1.1), encoded by 1606__SBML_DOT2SBML_DOT__peg_._1447.
Subsystem: (aminomethyl)phosphonate degradation

- H2O + NAD + D-Erythrose4-phosphate -> NADH + 2 H+ + 4-Phosphoerythronate in the cytosol. D-erythrose 4-phosphate:NAD+ oxidoreductase (EC 1.2.1.72), encoded by 1606__SBML_DOT2SBML_DOT__peg_._1122 or 1606__SBML_DOT2SBML_DOT__peg_._128 or 1606__SBML_DOT2SBML_DOT__peg_._171.
- L-Glutamine + Glyceraldehyde3-phosphate + D-Ribulose5-phosphate -> 3 H2O + Phosphate + Pyridoxal phosphate + L-Glutamate + H+ in the cytosol. Pyridoxal 5-phosphate synthase, no gene assigned.
Subsystem: Vitamin B6 metabolism

- H2O + N-Acetyl-beta-alanine <-> Acetate + beta-Alanine in the cytosol. N-Acetyl-beta-alanine amidohydrolase (EC 3.5.1.21), encoded by 1606__SBML_DOT2SBML_DOT__peg_._19.
- L-Aspartate + H+ -> CO2 + beta-Alanine in the cytosol. L-aspartate 1-carboxy-lyase (beta-alanine-forming) (EC 4.1.1.11, 4.1.1.15), encoded by 1606__SBML_DOT2SBML_DOT__peg_._1044 or 1606__SBML_DOT2SBML_DOT__peg_._783.
Subsystem: beta-Alanine metabolism

- CTP + Ciliatine <-> PPi + H+ + CMPciliatine in the cytosol. CTP:ethanolamine-phosphate cytidylyltransferase (EC 2.7.7.14), encoded by 1606__SBML_DOT2SBML_DOT__peg_._691.
Subsystem: Phosphonate and phosphinate metabolism

- ATP + Acetate <-> ADP + Acetylphosphate in the cytosol. ATP:acetate phosphotransferase (EC 2.7.2.1, 2.7.2.15), encoded by 1606__SBML_DOT2SBML_DOT__peg_._1241 or 1606__SBML_DOT2SBML_DOT__peg_._201 or 1606__SBML_DOT2SBML_DOT__peg_._352.
- Phosphate + Acetyl-CoA <-> CoA + Acetylphosphate in the cytosol. acetyl-CoA:phosphate acetyltransferase (EC 2.3.1.8), encoded by 1606__SBML_DOT2SBML_DOT__peg_._117.
Subsystem: Taurine and hypotaurine metabolism

- H2O + Inositol 1-phosphate -> Phosphate + L-Inositol in the cytosol. 1D-myo-Inositol 1-phosphate phosphohydrolase (EC 3.1.3.25), encoded by 1606__SBML_DOT2SBML_DOT__peg_._1345.
- H2O + Inositol 4-phosphate -> Phosphate + L-Inositol in the cytosol. 1D-myo-Inositol 4-phosphate phosphohydrolase (EC 3.1.3.25), encoded by 1606__SBML_DOT2SBML_DOT__peg_._1345.
Subsystem: Inositol phosphate metabolism

- H2O + NAD + beta-Alanopine <-> NADH + Pyruvate + H+ + beta-Alanine in the cytosol. N-(D-1-carboxyethyl)-beta-alanine:NAD+ oxidoreductase (beta-alanine-forming) (EC 1.5.1.26), encoded by 1606__SBML_DOT2SBML_DOT__peg_._426.
Subsystem: pyruvate fermentation to opines

- H2O + 2 H+ + Citrulline <-> CO2 + NH3 + Ornithine in the cytosol. L-Citrulline N5-carbamoyldihydrolase (EC 3.5.1.20), encoded by 1606__SBML_DOT2SBML_DOT__peg_._1047.
Subsystem: L-proline biosynthesis II (from arginine)

- UDP-N-acetyl-D-mannosamine + Undecaprenyl diphospho N-acetyl-glucosamine <-> UDP + N-Acetyl-beta-D-mannosaminyl-1,4-N-acetyl-D- glucosaminyldiphosphoundecaprenol in the cytosol. UDP-N-acetyl-D-mannosamine:N-acetyl-beta-D-glucosaminyldiphosphoundecaprenol beta-1,4-N-acetylmannosaminyltransferase (EC 2.4.1.187), encoded by 1606__SBML_DOT2SBML_DOT__peg_._981.
Subsystem: poly(ribitol phosphate) wall teichoic acid biosynthesis I (B. subtilis)

- 2 Sucrose <-> D-Glucose + 1F-beta-D-Fructosylsucrose in the cytosol. sucrose:sucrose 1'-beta-D-fructosyltransferase (EC 2.4.1.99), encoded by 1606__SBML_DOT2SBML_DOT__peg_._980.
Subsystem: fructan biosynthesis

- Glycerol [cytosol] <-> Glycerol [extracellular]. glycerol transport in/out via diffusion reversible, encoded by 1606__SBML_DOT2SBML_DOT__peg_._237.
Subsystem: glycerol degradation I

- ATP + Dephospho-CoA <-> Adenine + 2'-(5''-triphosphoribosyl)-3'-dephospho-CoA in the cytosol. ATP:3'-dephospho-CoA 5-triphosphoribosyltransferase (EC 2.4.2.52, 2.7.8.25), encoded by 1606__SBML_DOT2SBML_DOT__peg_._91.
Subsystem: citrate lyase activation

- L-3-Aminobutyryl-CoA <-> NH3 + H+ + Crotonyl-CoA in the cytosol. L-3-Aminobutyryl-CoA ammonia-lyase (EC 4.3.1.14), encoded by 1606__SBML_DOT2SBML_DOT__peg_._1254.
- 2-Oxo-6-aminocaproate -> H2O + H+ + delta1-Piperideine-2-carboxylate in the cytosol. 6-Amino-2-oxohexanoate cyclation, no gene assigned.
Subsystem: Lysine degradation

- L-Arginine + Glyceraldehyde3-phosphate <-> Phosphate + H+ + L-N2-(2-Carboxyethyl)arginine in the cytosol. rxn03762 (EC 2.5.1.66), encoded by 1606__SBML_DOT2SBML_DOT__peg_._81 or 1606__SBML_DOT2SBML_DOT__peg_._837.
Subsystem: Clavulanic acid biosynthesis

- Sedoheptulose 1,7-bisphosphate <-> Glycerone-phosphate + D-Erythrose4-phosphate in the cytosol. Sedoheptulose 1,7-bisphosphate D-glyceraldehyde-3-phosphate-lyase (EC 4.1.2.-, 4.1.2.13), encoded by 1606__SBML_DOT2SBML_DOT__peg_._736.
- Phosphate + D-fructose-6-phosphate -> H2O + Acetylphosphate + D-Erythrose4-phosphate in the cytosol. D-fructose-6-phosphate D-erythrose-4-phosphate-lyase (adding phosphate; acetyl-phosphate-forming) (EC 4.1.2.22), encoded by 1606__SBML_DOT2SBML_DOT__peg_._461 or 1606__SBML_DOT2SBML_DOT__peg_._462.
Subsystem: Carbon fixation in photosynthetic organisms

- H2O + Acetyl-CoA + Acetoacetyl-CoA -> CoA + H+ + HMG-CoA in the cytosol. acetyl-CoA:acetoacetyl-CoA C-acetyltransferase (thioester-hydrolysing, carboxymethyl-forming) (EC 2.3.3.10, 4.1.3.5), encoded by 1606__SBML_DOT2SBML_DOT__peg_._1370.
Subsystem: Synthesis and degradation of ketone bodies

- CMP + 2 H+ + Plasmenylethanolamine <-> CDPethanolamine + 1-Alkenyl-2-acylglycerol in the cytosol. rxn07261 (EC 2.7.8.1), encoded by 1606__SBML_DOT2SBML_DOT__peg_._1319.
- CDPethanolamine + 1-Alkyl-2-acylglycerol <-> CMP + 2 H+ + 1-Alkyl-2-acylglycerophosphoethanolamine in the cytosol. CDPethanolamine:1-alkyl-2-acylglycerol ethanolaminephosphotransferase (EC 2.7.8.1), encoded by 1606__SBML_DOT2SBML_DOT__peg_._1319.
Subsystem: Ether lipid metabolism

- ATP + Lipoate <-> PPi + Lipoyl-AMP in the cytosol. ATP:lipoate adenylyltransferase (EC 2.7.7.63), encoded by 1606__SBML_DOT2SBML_DOT__peg_._622.
Subsystem: Lipoic acid metabolism

- UDP-galactose + Undecaprenylphosphate <-> UMP + alpha-D-Galactosyl-diphosphoundecaprenol in the cytosol. UDP galactose:undecaprenyl-phosphate galactose phosphotransferase (EC 2.7.8.6), encoded by 1606__SBML_DOT2SBML_DOT__peg_._68 or 1606__SBML_DOT2SBML_DOT__peg_._926.
Subsystem: succinoglycan biosynthesis

- H2O + GTP -> Formate + H+ + 7,8-Dihydroneopterin 3'-triphosphate in the cytosol. GTP 7,8-8,9-dihydrolase (EC 3.5.4.16), encoded by 1606__SBML_DOT2SBML_DOT__peg_._96.
- 1-4-Dihydroxy-2-naphthoate + Farnesylfarnesylgeraniol -> CO2 + PPi + 2-Demethylmenaquinol 8 in the cytosol. 1,4-dihydroxy-2-naphthoate octaprenyltransferase (EC 2.5.1.74), no gene assigned.
Subsystem: superpathway of chorismate metabolism

- NAD + trans-3-Chloro-2-propene-1-ol <-> NADH + H+ + 3-Chloroallyl aldehyde in the cytosol. trans-3-Chloro-2-propene-1-ol:NAD+ oxidoreductase (EC 1.1.1.1), encoded by 1606__SBML_DOT2SBML_DOT__peg_._271 or 1606__SBML_DOT2SBML_DOT__peg_._272.
- NAD + cis-3-Chloro-2-propene-1-ol <-> NADH + H+ + cis-3-Chloroallyl aldehyde in the cytosol. cis-3-Chloro-2-propene-1-ol:NAD+ oxidoreductase (EC 1.1.1.1), encoded by 1606__SBML_DOT2SBML_DOT__peg_._271 or 1606__SBML_DOT2SBML_DOT__peg_._272.
Subsystem: Chloroalkane and chloroalkene degradation

- S-Adenosyl-L-methionine + Apigenin <-> S-Adenosyl-homocysteine + H+ + Acacetin in the cytosol. S-Adenosyl-L-methionine:5,7,4'-trihydroxyflavone 4'-O-methyltransferase (EC 2.1.1.75), encoded by 1606__SBML_DOT2SBML_DOT__peg_._543.
Subsystem: Flavone and flavonol biosynthesis

- ACTN <-> (S)-Acetoin in the cytosol. (R)-Acetoin racemase (EC 5.1.2.4), encoded by 1606__SBML_DOT2SBML_DOT__peg_._460.
Subsystem: Butanoate metabolism

- Isopentenyldiphosphate + Farnesyldiphosphate -> PPi + H+ + trans,trans,cis-Geranylgeranyl diphosphate in the cytosol. Farnesyl diphosphate:Isopentenyl diphosphate farnesyl cistransferase (EC 2.5.1.-), encoded by 1606__SBML_DOT2SBML_DOT__peg_._619.
Subsystem: rubber biosynthesis

- H2O + NADP + Nitrite <-> NADPH + H+ + Nitrate in the cytosol. nitrite:NADP+ oxidoreductase (EC 1.7.1.2, 1.7.1.3), encoded by 1606__SBML_DOT2SBML_DOT__peg_._140.
Subsystem: Nitrogen metabolism

- DMAPP + Leachianone G <-> PPi + H+ + Sophoraflavanone G in the cytosol. dimethylallyl-diphosphate:leachianone-G 2''-dimethylallyltransferase (EC 2.5.1.71), encoded by 1606__SBML_DOT2SBML_DOT__peg_._658.
Subsystem: sophoraflavanone G biosynthesis

- NAD + (2-Naphthyl)methanol <-> NADH + H+ + 2-Naphthaldehyde in the cytosol. (2-naphthyl)methanol:NAD+ oxidoreductase (EC 1.1.1.1), encoded by 1606__SBML_DOT2SBML_DOT__peg_._271 or 1606__SBML_DOT2SBML_DOT__peg_._272.
- NAD + 1-Naphthalenemethanol <-> NADH + H+ + 1-Naphthaldehyde in the cytosol. 1-hydroxymethylnaphthalene:NAD+ oxidoreductase (EC 1.1.1.1), encoded by 1606__SBML_DOT2SBML_DOT__peg_._271 or 1606__SBML_DOT2SBML_DOT__peg_._272.
Subsystem: Naphthalene degradation

- NAD + 1-Alcohol <-> NADH + H+ + RCHO in the cytosol. primary_alcohol:NAD+ oxidoreductase (EC 1.1.1.1, 1.1.1.71), encoded by 1606__SBML_DOT2SBML_DOT__peg_._271 or 1606__SBML_DOT2SBML_DOT__peg_._272.
- 2 Acetyl-CoA -> CoA + Acetoacetyl-CoA in the cytosol. Acetyl-CoA:acetyl-CoA C-acetyltransferase (EC 2.3.1.9), no gene assigned.
Subsystem: Fatty Acid Degradation

- L-Glutamate + Formamide -> H2O + N-Formimino-L-glutamate in the cytosol. N-Formimino-L-glutamate formiminohydrolase (EC 3.5.3.8), encoded by 1606__SBML_DOT2SBML_DOT__peg_._1433.
- L-Glutamate + 5-Formiminotetrahydrofolate <-> Tetrahydrofolate + N-Formimino-L-glutamate in the cytosol. 5-Formiminotetrahydrofolate:L-glutamate N-formiminotransferase (EC 2.1.2.5), encoded by 1606__SBML_DOT2SBML_DOT__peg_._650.
Subsystem: Histidine metabolism

- NAD + 6-Phospho-D-gluconate <-> NADH + CO2 + D-Ribulose5-phosphate in the cytosol. rxn11040 (EC 1.1.1.343, 1.1.1.44), encoded by 1606__SBML_DOT2SBML_DOT__peg_._1365.
Subsystem: heterolactic fermentation

- ADP [cytosol] + Phosphate [cytosol] + 4 H+ [extracellular] <-> H2O [cytosol] + ATP [cytosol] + 3 H+ [cytosol]. F(1)-ATPase (EC 3.6.3.14, 7.1.2.2), encoded by 1606__SBML_DOT2SBML_DOT__peg_._83 and 1606__SBML_DOT2SBML_DOT__peg_._84 and 1606__SBML_DOT2SBML_DOT__peg_._85 and 1606__SBML_DOT2SBML_DOT__peg_._86 and 1606__SBML_DOT2SBML_DOT__peg_._87.
Subsystem: ATP biosynthesis

- L-Alanine <-> D-Alanine in the cytosol. alanine racemase (EC 5.1.1.1), encoded by 1606__SBML_DOT2SBML_DOT__peg_._572 or 1606__SBML_DOT2SBML_DOT__peg_._1312.
- ATP + 2 D-Alanine -> ADP + Phosphate + H+ + Ala-Ala in the cytosol. D-AlanineD-Alanine ligase (ADP-forming) (EC 6.3.2.4), no gene assigned.
Subsystem: D-Alanine metabolism

- L-Malate <-> H2O + Fumarate in the cytosol. (S)-malate hydro-lyase (fumarate-forming) (EC 4.2.1.2), encoded by 1606__SBML_DOT2SBML_DOT__peg_._545.
Subsystem: Citrate cycle (TCA cycle)

- CTP + KDO -> PPi + H+ + CMP-KDO in the cytosol. CTP:3-deoxy-D-manno-octulosonate cytidylyltransferase (EC 2.7.7.38), encoded by 1606__SBML_DOT2SBML_DOT__peg_._618.
Subsystem: Lipopolysaccharide biosynthesis

- D-Lactate + Ubiquinone-8 -> Pyruvate + Ubiquinol-8 in the cytosol. D-lactate dehydrogenase (EC 1.1.-.-, 1.1.2.4, 1.1.5.-), encoded by 1606__SBML_DOT2SBML_DOT__peg_._1143 or 1606__SBML_DOT2SBML_DOT__peg_._1393.
Subsystem: superpathway of methylglyoxal degradation

- H2O + 3-Ketolactose <-> beta-D-Glucose + 3-Keto-beta-D-galactose in the cytosol. 3-Ketolactose galactohydrolase (EC 3.2.1.23), encoded by 1606__SBML_DOT2SBML_DOT__peg_._1064.
Subsystem: lactose degradation II

- Violaxanthin <-> Neoxanthin in the cytosol. violaxanthin-neoxanthin isomerase (epoxide-opening) (EC 5.3.99.9), encoded by 1606__SBML_DOT2SBML_DOT__peg_._148 or 1606__SBML_DOT2SBML_DOT__peg_._726 or 1606__SBML_DOT2SBML_DOT__peg_._972.
- 9'-cis-Neoxanthin <-> 9-cis-Violaxanthin in the cytosol. violaxanthin-neoxanthin isomerase (epoxide-opening) (EC 5.3.99.9), encoded by 1606__SBML_DOT2SBML_DOT__peg_._148 or 1606__SBML_DOT2SBML_DOT__peg_._726 or 1606__SBML_DOT2SBML_DOT__peg_._972.
Subsystem: Carotenoid biosynthesis

- (Z)-Phenylacetaldehyde oxime <-> H2O + Benzyl cyanide in the cytosol. (Z)-phenylacetaldehyde-oxime hydro-lyase (EC 4.99.1.7), encoded by 1606__SBML_DOT2SBML_DOT__peg_._572.
Subsystem: Cyanoamino acid metabolism

- NADH + H+ + Chloral hydrate <-> H2O + NAD + Trichloroethanol in the cytosol. Trichloroethanol:NAD+ oxidoreductase (EC 1.1.1.1), encoded by 1606__SBML_DOT2SBML_DOT__peg_._271 or 1606__SBML_DOT2SBML_DOT__peg_._272.
Subsystem: Metabolism of xenobiotics by cytochrome P450

- Phosphate + H+ + GDP-L-galactose <-> GDP + L-Galactose 1-phosphate in the cytosol. rxn07493 (EC 2.7.7.-, 2.7.7.69), encoded by 1606__SBML_DOT2SBML_DOT__peg_._423.
Subsystem: Ascorbate and aldarate metabolism

- CMP-N-acetylneuraminate + GM3 <-> CMP + H+ + GD3 in the cytosol. CMP-N-acetylneuraminate:alpha-N-acetylneuraminyl-2,3-beta-D-galactoside alpha-2,8-N-acetylneuraminyltransferase (EC 2.4.99.8), encoded by 1606__SBML_DOT2SBML_DOT__peg_._1384.
- H2O + GM1 <-> Galactose + GM2 in the cytosol. D-Galactosyl-N-acetyl-D-galactosaminyl-(N-acetylneuraminyl)-D- galactosyl-D-glucosylceramide galactohydrolase (EC 3.2.1.23), encoded by 1606__SBML_DOT2SBML_DOT__peg_._1064.
Subsystem: Glycosphingolipid biosynthesis - ganglio series

- H+ + 4-Carboxymuconolactone -> CO2 + 3-oxoadipate-enol-lactone in the cytosol. 4-Carboxymuconolactone carboxy-lyase (EC 4.1.1.44), encoded by 1606__SBML_DOT2SBML_DOT__peg_._242.
- H2O + NADP + CO2 + Quinol -> NADPH + O2 + 2 H+ + 4-Hydroxybenzoate in the cytosol. 4-hydroxybenzoate,NADPH:oxygen oxidoreductase (1-hydroxylating, decarboxylating) (EC 1.14.13.64), no gene assigned.
Subsystem: Benzoate degradation

- NAD + Glycerol <-> NADH + H+ + D-Glyceraldehyde in the cytosol. Glycerol:NAD+ oxidoreductase (EC 1.1.1.-, 1.1.1.1, 1.1.1.21), encoded by 1606__SBML_DOT2SBML_DOT__peg_._271 or 1606__SBML_DOT2SBML_DOT__peg_._272.
Subsystem: Glycerolipid metabolism

- PRPP + 5-FU <-> PPi + 5-Fluorouridine monophosphate in the cytosol. 5-fluorouridine monophosphate:diphosphate phospho-alpha-D-ribosyl-transferase (EC 2.4.2.10), encoded by 1606__SBML_DOT2SBML_DOT__peg_._1430.
- H2O + H+ + 5'-Deoxy-5-fluorocytidine <-> NH3 + Doxifluridine in the cytosol. 5'-deoxy-5-fluorocytidine aminohydrolase (EC 3.5.4.5), encoded by 1606__SBML_DOT2SBML_DOT__peg_._1381.
Subsystem: Drug metabolism - other enzymes

- CO2 + 2-Oxobutyrate <-> H+ + Methyloxaloacetate in the cytosol. methyloxaloacetate carboxy-lyase (2-oxobutanoate-forming) (EC 4.1.1.3), encoded by 1606__SBML_DOT2SBML_DOT__peg_._1411.
Subsystem: C5-Branched dibasic acid metabolism

- NAD + 3,4-Dihydroxyphenylethyleneglycol <-> NADH + H+ + 3,4-Dihydroxymandelaldehyde in the cytosol. 3,4-Dihydroxyphenylethyleneglycol:NAD+ oxidoreductase (EC 1.1.1.1), encoded by 1606__SBML_DOT2SBML_DOT__peg_._271 or 1606__SBML_DOT2SBML_DOT__peg_._272.
Subsystem: Tyrosine metabolism

- ATP + Sedoheptulose7-phosphate <-> ADP + H+ + Sedoheptulose 1,7-bisphosphate in the cytosol. ATP:Sedoheptulose 7-phosphate 1-phosphotransferase (EC 2.7.1.11), encoded by 1606__SBML_DOT2SBML_DOT__peg_._1231 or (1606__SBML_DOT2SBML_DOT__peg_._165 or 1606__SBML_DOT2SBML_DOT__peg_._996).
Subsystem: sedoheptulose bisphosphate bypass

- Pyruvate + H+ <-> CO2 + Acetaldehyde in the cytosol. pyruvate carboxy-lyase (acetaldehyde-forming) (EC 4.1.1.1), encoded by 1606__SBML_DOT2SBML_DOT__peg_._224 or 1606__SBML_DOT2SBML_DOT__peg_._224.
Subsystem: pyruvate fermentation to ethanol II

- NADP + D-glucose-6-phosphate <-> NADPH + H+ + 6-phospho-D-glucono-1-5-lactone in the cytosol. D-glucose-6-phosphate:NADP+ 1-oxidoreductase (EC 1.1.1.363, 1.1.1.49), encoded by 1606__SBML_DOT2SBML_DOT__peg_._1508.
Subsystem: pentose phosphate pathway (oxidative branch) I

- D-Arabinonate <-> H2O + 2-Dehydro-3-deoxy-D-xylonate in the cytosol. D-Arabinonate hydro-lyase (EC 4.2.1.5), encoded by 1606__SBML_DOT2SBML_DOT__peg_._301.
Subsystem: superpathway of pentose and pentitol degradation

- NAD + CoA + 3MOP -> NADH + CO2 + 2-Methylbutyryl-CoA in the cytosol. (S)-3-methyl-2-oxopentanoate:NAD+ 2-oxidoreductase (CoA-methylbutanoylating) (EC 1.2.1.-, 1.2.1.25), no gene assigned.
Subsystem: L-isoleucine degradation I

- NADP + 2 PPi + H+ + Supraene -> NADPH + 2 Farnesyldiphosphate in the cytosol. Squalene synthase (EC 2.5.1.21), no gene assigned.
Subsystem: superpathway of ergosterol biosynthesis I

- 2-Oxoglutarate + L-Isoleucine -> L-Glutamate + 3MOP in the cytosol. L-Isoleucine:2-oxoglutarate aminotransferase (EC 2.6.1.42), no gene assigned.
- 2-Oxoglutarate + L-Leucine -> L-Glutamate + 4MOP in the cytosol. L-Leucine:2-oxoglutarate aminotransferase (EC 2.6.1.42, 2.6.1.6, 2.6.1.67), no gene assigned.
Subsystem: Valine, leucine and isoleucine degradation

- UDP-N-acetylglucosamine + Undecaprenylphosphate -> UMP + Undecaprenyl diphospho N-acetyl-glucosamine in the cytosol. UDP-N-acetyl-D-glucosamine:undecaprenyl-phosphate N-acetyl-D-glucosamine phosphotransferase (EC 2.7.8.33), no gene assigned.
Subsystem: enterobacterial common antigen biosynthesis

- NAD + CoA + 4MOP -> NADH + CO2 + Isovaleryl-CoA in the cytosol. 4-methyl-2-oxopentanoate:NAD+ oxidoreductase (CoA-mehtylpropanoylating) (EC 1.2.1.25), no gene assigned.
Subsystem: L-leucine degradation I